Amino sugar and nucleotide sugar metabolism in Homo sapiens
Subsystem of blankName (saracardoso/Metabolic_Models), a genome-scale metabolic model of Homo sapiens. It holds 32 reactions and 31 genes.

1. MAR03986
   2 chitin-component + H2O → chitobiose  (extracellular)
   Genes: CHIT1 or CHIA
   Evidence: PMID 17267599 Closed in the default model.

2. MAR03988, EC 3.2.1.52
   chitobiose + H2O → 2 N-acetylglucosamine  (lysosome)
   Genes: HEXB or HEXD or HEXA
   Evidence: PMID 10481922, 2423070, 6219664, 758959 Closed in the default model.

3. MAR04124, EC 4.1.1.35
   H+ + UDP-glucuronate → CO2 + UDP-xylose  (endoplasmic reticulum)
   Genes: UXS1
   Evidence: PMID 11877387

4. MAR04494, EC 2.7.1.1
   ATP + glucosamine → ADP + glucosamine-6-phosphate + H+  (cytosol)
   Genes: GCK or HKDC1 or HK1 or HK2 or HK3
   Evidence: PMID 16906315, 7061426, 7150652, 8717435 Closed in the default model.

5. MAR04299, EC 3.5.99.6
   glucosamine-6-phosphate + H2O → fructose-6-phosphate + H+ + NH3  (cytosol)
   Genes: GNPDA1 or GNPDA2
   Evidence: PMID 10481053, 12965206, 14484386, 7577655

6. MAR04300, EC 2.6.1.16
   fructose-6-phosphate + glutamine → glucosamine-6-phosphate + glutamate  (cytosol)
   Genes: GFPT2 or GFPT1
   Evidence: PMID 10806197, 1247594 Closed in the default model.

7. MAR04628, EC 2.3.1.4
   acetyl-CoA + glucosamine-6-phosphate → CoA + H+ + N-acetylglucosamine-6-phosphate  (cytosol)
   Genes: GNPNAT1
   Evidence: PMID 10777580, 13428743, 2390284 Closed in the default model.

8. MAR04629, EC 3.5.1.25
   H2O + N-acetylglucosamine-6-phosphate → acetate + glucosamine-6-phosphate  (cytosol)
   Genes: AMDHD2 or CEMP1

9. MAR04631, EC 5.4.2.3
   N-acetylglucosamine-6-phosphate → N-acetylglucosamine-1-phosphate  (cytosol)
   Genes: PGM3
   Evidence: PMID 11004509, 1149741

10. MAR04158, EC 2.7.7.23
   H+ + N-acetylglucosamine-1-phosphate + UTP → PPi + UDP-N-acetylglucosamine  (cytosol)
   Genes: UAP1 or UAP1L1
   Evidence: PMID 6303311

11. MAR04159, EC 5.1.3.7
   UDP-N-acetyl-D-galactosamine ⇌ UDP-N-acetylglucosamine  (cytosol)
   Genes: GALE
   Evidence: PMID 11841944, 2820646, 656081

12. MAR04526, EC 5.1.3.14
   H2O + UDP-N-acetylglucosamine → H+ + N-acetyl-D-mannosamine + UDP  (cytosol)
   Genes: GNE
   Evidence: PMID 10431835, 15748884, 3740419, 4337336, 5063602, 5417402, 9305887, 9305888 Closed in the default model.

13. MAR04527, EC 5.1.3.8
   N-acetyl-D-mannosamine ⇌ N-acetylglucosamine  (cytosol)
   Genes: RENBP
   Evidence: PMID 10502668, 11098137, 3977862, 3995085, 6303311, 9990133

14. MAR04524, EC 2.7.1.59
   ATP + N-acetylglucosamine → ADP + H+ + N-acetylglucosamine-6-phosphate  (cytosol)
   Genes: NAGK
   Evidence: PMID 10824116, 9523722

15. MAR04528, EC 2.7.1.60
   ATP + N-acetyl-D-mannosamine → ADP + H+ + N-acetylmannosamine-6-phosphate  (cytosol)
   Genes: GNE
   Evidence: PMID 10431835, 6303311

16. MAR04529, EC 2.5.1.56, 2.5.1.57
   H2O + N-acetylmannosamine-6-phosphate + PEP → N-acetylneuraminate-9-phosphate + Pi  (cytosol)
   Genes: NANS
   Evidence: PMID 10749855, 11886839, 3977862, 6093772

17. MAR04530, EC 3.1.3.29
   H2O + N-acetylneuraminate-9-phosphate → N-acetylneuraminate + Pi  (cytosol)
   Genes: NANP
   Evidence: PMID 16237198, 6093772, 6651781

18. MAR04531, EC 1.14.18.2
   H+ + N-acetylneuraminate + NADH + O2 → H2O + NAD+ + neungc  (cytosol)
   Evidence: PMID 11522391, 12192086

19. MAR04532, EC 2.7.7.43
   CMP-neuNGc + PPi ⇌ CTP + neungc  (cytosol)
   Genes: CMAS
   Evidence: PMID 1577759, 422125, 4288894, 4803836, 9689047

20. MAR08377, EC 2.7.7.43
   CTP + N-acetylneuraminate → CMP-N-acetylneuraminate + PPi  (cytosol)
   Genes: CMAS

21. MAR08373
   N-acetyl-D-mannosamine + pyruvate ⇌ N-acetylneuraminate  (cytosol)
   Genes: NPL

22. MAR04525, EC 5.1.3.14
   H2O + UDP-N-acetylglucosamine → H+ + N-acetyl-D-mannosamine + UDP  (endoplasmic reticulum)
   Genes: GNE
   Evidence: PMID 10431835, 15748884, 3740419, 4337336, 5063602, 5417402, 9305887, 9305888 Closed in the default model.

23. MAR04533, EC 1.14.18.2
   CMP-neuNGc + H2O + NAD+ → CMP-N-acetylneuraminate + H+ + NADH + O2  (cytosol)
   Evidence: PMID 11211935, 2249689, 8112313

24. MAR04534, EC 1.14.18.2
   CMP-neuNGc + H2O + NADP+ → CMP-N-acetylneuraminate + H+ + NADPH + O2  (cytosol)
   Evidence: PMID 10052592, 1964451, 2249689 Closed in the default model.

25. MAR04536, EC 2.7.7.43
   CMP-N-acetylneuraminate + PPi ⇌ CTP + N-acetylneuraminate  (nucleus)
   Genes: CMAS
   Evidence: PMID 6084482, 9689047

26. MAR08366
   ATP + N-acetylgalactosamine → ADP + H+ + N-acetylgalactosamine-1-phosphate  (cytosol)

27. MAR08368
   H+ + N-acetylgalactosamine-1-phosphate + UTP → PPi + UDP-N-acetyl-D-galactosamine  (cytosol)

28. MAR08367
   ITP + N-acetylgalactosamine → H+ + IDP + N-acetylgalactosamine-1-phosphate  (cytosol) Closed in the default model.

29. MAR08371
   H2O + mannose-6-phosphate + PEP → 3-deoxy-D-glycero-D-galacto-2-nonulosonic acid-9-phosphate + Pi  (cytosol)
   Genes: NANS

30. MAR08372
   3-deoxy-D-glycero-D-galacto-2-nonulosonic acid-9-phosphate + H2O → 3-deoxy-D-glycero-D-galacto-2-nonulosonic acid + Pi  (cytosol)

31. MAR08375, EC 3.2.1.14
   chitin-component + H2O → N-acetylglucosamine  (cytosol)
   Genes: MANSC1 or CHI3L1 or CHIT1 or CHIA Closed in the default model.

32. MAR08376, EC 3.2.1.14
   chitin-component + H2O → N-acetylglucosamine  (extracellular)
   Genes: CHIA Closed in the default model.